Pathway: Metabolic pathways - Desmodus rotundus (common vampire bat) (part 14 of 15)
KEGG pathway dro01100
Organism: Desmodus rotundus (common vampire bat) (Eukaryotes > Animals > Mammals > Chiroptera)
Derived from the reference map by orthology, which does not show that the pathway is active here.

[Further reactions]
- Protein lysine <=> Protein N6-methyl-L-lysine. Protein lysine + S-Adenosyl-L-methionine <=> Protein N6-methyl-L-lysine + S-Adenosyl-L-homocysteine (R03875, EC 2.1.1.354, 2.1.1.355, 2.1.1.356, 2.1.1.357, 2.1.1.359, 2.1.1.360, 2.1.1.361, 2.1.1.364, 2.1.1.367, 2.1.1.370, 2.1.1.371, 2.1.1.60). Catalysed by [histone H3]-lysine9 N-methyltransferase (ecotropic virus integration site 1 protein): MECOM (112307202); [histone H3]-lysine4 N-trimethyltransferase ASH1L: ASH1L (112316914); [histone H3]-lysine4 N-trimethyltransferase MLL1: KMT2A (112314381); [histone H3]-lysine4 N-trimethyltransferase MLL2: KMT2D (112318232); [histone H3]-lysine4 N-trimethyltransferase MLL3: KMT2C (112308262); [histone H3]-lysine4 N-trimethyltransferase MLL5: KMT2E (112303206); [histone H3]-lysine9 N-trimethyltransferase SUV39H: SUV39H2 (112320455), SUV39H1 (112322458); [histone H3]-lysine9 N-trimethyltransferase EHMT: EHMT2 (112302258), EHMT1 (112306260); [histone H3]-lysine4 N-trimethyltransferase SETD1: SETD1A (112304818), SETD1B (112310608); [histone H3]-lysine36 N-trimethyltransferase: SETD2 (112309866); [histone H3]-lysine4 N-dimethyltransferase / [histone H3]-lysine27 N-dimethyltransferase: NSD3 (112306746); [histone H3]-lysine4/36 N-trimethyltransferase SMYD: SMYD2 (112297714), SMYD1 (112303106), SMYD3 (112318753); [histone H3]-lysine79 N-trimethyltransferase: DOT1L (112312198); [histone H4]-lysine20 N-methyltransferase SETD8: KMT5A (112310724); [histone H3]-lysine27 N-trimethyltransferase EZH2: EZH2 (112308348); [histone H3]-lysine4 N-methyltransferase: SETD7 (112312687); [histone H3]-lysine9 N-trimethyltransferase PRDM2: PRDM2 (112299124); [histone H3]-lysine36 N-dimethyltransferase SETMAR: 112309943; [histone H3]-lysine4 N-trimethyltransferase MLL4: KMT2B (112320053); [histone H3]-lysine36 N-dimethyltransferase NSD1: NSD1 (112320360); [histone H3]-lysine27 N-trimethyltransferase EZH1: EZH1 (112298572); [histone H3]-lysine9 N-trimethyltransferase SETDB2: SETDB2 (112313171); calmodulin-lysine N-methyltransferase: CAMKMT (112297951); [histone H4]-lysine20 N-methyltransferase PRDM6: PRDM6 (112314700); [histone H3]-lysine4 N-trimethyltransferase PRDM7/9: PRDM7 (112296748), 112301980, 112303918, 112303963, 112313830, 112316652; [histone H3]-lysine9 N-methyltransferase: PRDM16 (112299628).
- Protein N6-methyl-L-lysine <=> Protein N6,N6-dimethyl-L-lysine. S-Adenosyl-L-methionine + Protein N6-methyl-L-lysine <=> S-Adenosyl-L-homocysteine + Protein N6,N6-dimethyl-L-lysine (R04866, EC 2.1.1.354, 2.1.1.355, 2.1.1.356, 2.1.1.357, 2.1.1.359, 2.1.1.360, 2.1.1.362, 2.1.1.370, 2.1.1.371, 2.1.1.60). Catalysed by [histone H3]-lysine4 N-trimethyltransferase ASH1L: ASH1L; [histone H3]-lysine4 N-trimethyltransferase MLL1: KMT2A; [histone H3]-lysine4 N-trimethyltransferase MLL2: KMT2D; [histone H3]-lysine4 N-trimethyltransferase MLL3: KMT2C; [histone H3]-lysine4 N-trimethyltransferase MLL5: KMT2E; [histone H3]-lysine9 N-trimethyltransferase SUV39H: SUV39H2, SUV39H1; [histone H3]-lysine9 N-trimethyltransferase EHMT: EHMT2, EHMT1; [histone H3]-lysine4 N-trimethyltransferase SETD1: SETD1A, SETD1B; [histone H3]-lysine36 N-trimethyltransferase: SETD2; [histone H3]-lysine4 N-dimethyltransferase / [histone H3]-lysine27 N-dimethyltransferase: NSD3; [histone H3]-lysine4/36 N-trimethyltransferase SMYD: SMYD2, SMYD1, SMYD3; [histone H3]-lysine79 N-trimethyltransferase: DOT1L; [histone H4]-N-methyl-L-lysine20 N-methyltransferase: KMT5C (112313746), KMT5B (112317051); [histone H3]-lysine27 N-trimethyltransferase EZH2: EZH2; [histone H3]-lysine9 N-trimethyltransferase PRDM2: PRDM2; [histone H3]-lysine36 N-dimethyltransferase SETMAR: 112309943; [histone H3]-lysine4 N-trimethyltransferase MLL4: KMT2B; [histone H3]-lysine36 N-dimethyltransferase NSD1: NSD1; [histone H3]-lysine27 N-trimethyltransferase EZH1: EZH1; [histone H3]-lysine9 N-trimethyltransferase SETDB2: SETDB2; calmodulin-lysine N-methyltransferase: CAMKMT; [histone H3]-lysine4 N-trimethyltransferase PRDM7/9: PRDM7, 112301980, 112303918, 112303963, 112313830, 112316652.
- Protein N6,N6-dimethyl-L-lysine <=> Protein N6,N6,N6-trimethyl-L-lysine. S-Adenosyl-L-methionine + Protein N6,N6-dimethyl-L-lysine <=> S-Adenosyl-L-homocysteine + Protein N6,N6,N6-trimethyl-L-lysine (R04867, EC 2.1.1.354, 2.1.1.355, 2.1.1.356, 2.1.1.359, 2.1.1.360, 2.1.1.366, 2.1.1.60). Catalysed by [histone H3]-lysine4 N-trimethyltransferase ASH1L: ASH1L; [histone H3]-lysine4 N-trimethyltransferase MLL1: KMT2A; [histone H3]-lysine4 N-trimethyltransferase MLL2: KMT2D; [histone H3]-lysine4 N-trimethyltransferase MLL3: KMT2C; [histone H3]-lysine4 N-trimethyltransferase MLL5: KMT2E; [histone H3]-lysine9 N-trimethyltransferase SUV39H: SUV39H2, SUV39H1; [histone H3]-lysine9 N-trimethyltransferase EHMT: EHMT2, EHMT1; [histone H3]-N6,N6-dimethyl-lysine9 N-methyltransferase: SETDB1 (112313537); [histone H3]-lysine4 N-trimethyltransferase SETD1: SETD1A, SETD1B; [histone H3]-lysine36 N-trimethyltransferase: SETD2; [histone H3]-lysine4 N-dimethyltransferase / [histone H3]-lysine27 N-dimethyltransferase: NSD3; [histone H3]-lysine4/36 N-trimethyltransferase SMYD: SMYD2, SMYD1, SMYD3; [histone H3]-lysine79 N-trimethyltransferase: DOT1L; [histone H3]-lysine27 N-trimethyltransferase EZH2: EZH2; [histone H3]-lysine9 N-trimethyltransferase PRDM2: PRDM2; [histone H3]-lysine4 N-trimethyltransferase MLL4: KMT2B; [histone H3]-lysine36 N-dimethyltransferase NSD1: NSD1; [histone H3]-lysine27 N-trimethyltransferase EZH1: EZH1; [histone H3]-lysine9 N-trimethyltransferase SETDB2: SETDB2; calmodulin-lysine N-methyltransferase: CAMKMT; [histone H3]-lysine4 N-trimethyltransferase PRDM7/9: PRDM7, 112301980, 112303918, 112303963, 112313830, 112316652.
- Glutaminyl-tRNA <=> L-Glutamyl-tRNA(Gln). Glutaminyl-tRNA + L-Glutamate + Orthophosphate + ADP <=> L-Glutamyl-tRNA(Gln) + L-Glutamine + ATP + H2O (R03905, EC 6.3.5.7). Catalysed by aspartyl-tRNA(Asn)/glutamyl-tRNA(Gln) amidotransferase subunit A: QRSL1 (112296990); aspartyl-tRNA(Asn)/glutamyl-tRNA(Gln) amidotransferase subunit B: GATB (112312224); aspartyl-tRNA(Asn)/glutamyl-tRNA(Gln) amidotransferase subunit C: GATC (112310601).
- Chondroitin <=> Dermatan (R04104, EC 5.1.3.19). Catalysed by chondroitin-glucuronate 5-epimerase: DSE (112297030), DSEL (112322849).
- 3-Hydroxyisovaleryl-CoA <=> 3-Methylcrotonyl-CoA. 3-Hydroxyisovaleryl-CoA <=> 3-Methylcrotonyl-CoA + H2O (R04137, EC 4.2.1.17). Catalysed by enoyl-CoA hydratase: ECHS1; enoyl-CoA hydratase / 3-hydroxyacyl-CoA dehydrogenase / 3,2-trans-enoyl-CoA isomerase: EHHADH; enoyl-CoA hydratase / long-chain 3-hydroxyacyl-CoA dehydrogenase: HADHA.
- 2-Acyl-1-alkyl-sn-glycero-3-phosphate <=> 1-Alkyl-2-acylglycerol. 2-Acyl-1-alkyl-sn-glycero-3-phosphate + H2O <=> 1-Alkyl-2-acylglycerol + Orthophosphate (R04162, EC 3.1.3.4). Catalysed by phospholipid phosphatase: 112312254, PLPP2, PLPP3, PLPP1.
- Globoside <=> alpha-D-Galactosyl-(1->4)-beta-D-galactosyl-(1->4)-beta-D-glucosyl-(1<->1)-ceramide. alpha-D-Galactosyl-(1->4)-beta-D-galactosyl-(1->4)-beta-D-glucosyl-(1<->1)-ceramide + N-Acetyl-D-galactosamine <=> Globoside + H2O (R04184, EC 3.2.1.52). Catalysed by hexosaminidase: HEXA, HEXB.
- alpha-D-Galactosyl-(1->4)-beta-D-galactosyl-(1->4)-beta-D-glucosyl-(1<->1)-ceramide <=> Lactosylceramide. alpha-D-Galactosyl-(1->4)-beta-D-galactosyl-(1->4)-beta-D-glucosyl-(1<->1)-ceramide + H2O <=> D-Galactose + Lactosylceramide (R03618, EC 3.2.1.22). Catalysed by alpha-galactosidase: GLA.
- (2S,3S)-3-Hydroxy-2-methylbutanoyl-CoA <=> 2-Methylacetoacetyl-CoA. (2S,3S)-3-Hydroxy-2-methylbutanoyl-CoA + NAD+ <=> 2-Methylacetoacetyl-CoA + NADH + H+ (R04203, EC 1.1.1.178, 1.1.1.35). Catalysed by 3-hydroxyacyl-CoA dehydrogenase: HADH; enoyl-CoA hydratase / 3-hydroxyacyl-CoA dehydrogenase / 3,2-trans-enoyl-CoA isomerase: EHHADH; 3-hydroxyacyl-CoA dehydrogenase / 3-hydroxy-2-methylbutyryl-CoA dehydrogenase: HSD17B10 (112322468).
- (2S,3S)-3-Hydroxy-2-methylbutanoyl-CoA <=> 2-Methylbut-2-enoyl-CoA. (2S,3S)-3-Hydroxy-2-methylbutanoyl-CoA <=> 2-Methylbut-2-enoyl-CoA + H2O (R04204, EC 4.2.1.17). Catalysed by enoyl-CoA hydratase: ECHS1; enoyl-CoA hydratase / 3-hydroxyacyl-CoA dehydrogenase / 3,2-trans-enoyl-CoA isomerase: EHHADH; enoyl-CoA hydratase / long-chain 3-hydroxyacyl-CoA dehydrogenase: HADHA.
- 2-Methylbut-2-enoyl-CoA <=> (S)-2-Methylbutanoyl-CoA. (S)-2-Methylbutanoyl-CoA + Acceptor <=> 2-Methylbut-2-enoyl-CoA + Reduced acceptor (R03172, EC 1.3.8.1, 1.3.8.5, 1.3.8.7). Catalysed by butyryl-CoA dehydrogenase: ACADS; acyl-CoA dehydrogenase: ACADM; short-chain 2-methylacyl-CoA dehydrogenase: ACADSB.
- 2-Aminoethylphosphonate <=> CMP-2-aminoethylphosphonate. CTP + 2-Aminoethylphosphonate <=> Diphosphate + CMP-2-aminoethylphosphonate (R04247, EC 2.7.7.14). Catalysed by ethanolamine-phosphate cytidylyltransferase: PCYT2.
- CMP-2-aminoethylphosphonate <=> Diacylglyceryl-2-aminoethylphosphonate. CMP-2-aminoethylphosphonate + 1,2-Diacyl-sn-glycerol <=> CMP + Diacylglyceryl-2-aminoethylphosphonate (R04920, EC 2.7.8.1). Catalysed by ethanolaminephosphotransferase: SELENOI; choline/ethanolamine phosphotransferase: CEPT1.
- trans-3-Hydroxy-L-proline <=> 1-Pyrroline-2-carboxylate. trans-3-Hydroxy-L-proline <=> 1-Pyrroline-2-carboxylate + H2O (R04374, EC 4.2.1.77). Catalysed by trans-L-3-hydroxyproline dehydratase: L3HYPDH (112311822).
- 1-(1-Alkenyl)-sn-glycero-3-phosphoethanolamine <=> O-1-Alk-1-enyl-2-acyl-sn-glycero-3-phosphoethanolamine. Acyl-CoA + 1-(1-Alkenyl)-sn-glycero-3-phosphoethanolamine <=> CoA + O-1-Alk-1-enyl-2-acyl-sn-glycero-3-phosphoethanolamine (R04413, EC 2.3.1.121). Catalysed by lysophospholipid acyltransferase: LPCAT4.
- O-1-Alk-1-enyl-2-acyl-sn-glycero-3-phosphoethanolamine <=> 1-Alkyl-2-acylglycerophosphoethanolamine. 1-Alkyl-2-acylglycerophosphoethanolamine + 2 Ferrocytochrome b5 + Oxygen + 2 H+ <=> O-1-Alk-1-enyl-2-acyl-sn-glycero-3-phosphoethanolamine + 2 Ferricytochrome b5 + 2 H2O (R04571, EC 1.14.19.77). Catalysed by plasmanylethanolamine desaturase: PEDS1 (112303773).
- O-1-Alk-1-enyl-2-acyl-sn-glycero-3-phosphoethanolamine <=> 1-Alkenyl-2-acylglycerol. O-1-Alk-1-enyl-2-acyl-sn-glycero-3-phosphoethanolamine + CMP <=> 1-Alkenyl-2-acylglycerol + CDP-ethanolamine (R07384, EC 2.7.8.1). Catalysed by ethanolaminephosphotransferase: SELENOI; choline/ethanolamine phosphotransferase: CEPT1.
- O-1-Alk-1-enyl-2-acyl-sn-glycero-3-phosphoethanolamine <=> 2-Acyl-1-(1-alkenyl)-sn-glycero-3-phosphate. O-1-Alk-1-enyl-2-acyl-sn-glycero-3-phosphoethanolamine + H2O <=> 2-Acyl-1-(1-alkenyl)-sn-glycero-3-phosphate + Ethanolamine (R07385, EC 3.1.4.4). Catalysed by phospholipase D1/2: PLD1, PLD2; phospholipase D3/4: PLD4, PLD3.
- Phosphatidylinositol-3,4,5-trisphosphate <=> 1-Phosphatidyl-D-myo-inositol 4,5-bisphosphate. Phosphatidylinositol-3,4,5-trisphosphate + H2O <=> 1-Phosphatidyl-D-myo-inositol 4,5-bisphosphate + Orthophosphate (R04513, EC 3.1.3.67). Catalysed by phosphatidylinositol-3,4,5-trisphosphate 3-phosphatase and dual-specificity protein phosphatase PTEN: PTEN.
- Phosphatidylinositol-3,4,5-trisphosphate <=> 1-Phosphatidyl-D-myo-inositol 4,5-bisphosphate. ATP + 1-Phosphatidyl-D-myo-inositol 4,5-bisphosphate <=> ADP + Phosphatidylinositol-3,4,5-trisphosphate (R04545, EC 2.7.1.153). Catalysed by phosphatidylinositol-4,5-bisphosphate 3-kinase catalytic subunit alpha/beta/delta: PIK3CD (112299448), PIK3CA (112307667), PIK3CB (112310002); phosphatidylinositol-4,5-bisphosphate 3-kinase catalytic subunit gamma: PIK3CG (112303039).
- D-Galactosyl-N-acetyl-D-galactosaminyl-(N-acetylneuraminyl)-D-galactosyl-D-glucosylceramide <=> N-Acetyl-D-galactosaminyl-(N-acetylneuraminyl)-D-galactosyl-D-glucosylceramide. D-Galactosyl-N-acetyl-D-galactosaminyl-(N-acetylneuraminyl)-D-galactosyl-D-glucosylceramide + H2O <=> N-Acetyl-D-galactosaminyl-(N-acetylneuraminyl)-D-galactosyl-D-glucosylceramide + D-Galactose (R04633, EC 3.2.1.23). Catalysed by beta-galactosidase: GLB1.
- N-Acetyl-D-galactosaminyl-(N-acetylneuraminyl)-D-galactosyl-D-glucosylceramide <=> GM3. N-Acetyl-D-galactosaminyl-(N-acetylneuraminyl)-D-galactosyl-D-glucosylceramide + H2O <=> GM3 + N-Acetyl-D-galactosamine (R04586, EC 3.2.1.52). Catalysed by hexosaminidase: HEXA, HEXB.
- GM3 <=> Lactosylceramide. Lactosylceramide + N-Acetylneuraminate <=> GM3 + H2O (R03491, EC 3.2.1.18). Catalysed by sialidase-1: NEU1; sialidase-2/3/4: NEU2, NEU4, NEU3.
- 17alpha,21-Dihydroxy-5beta-pregnane-3,11,20-trione <=> Cortisone. 17alpha,21-Dihydroxy-5beta-pregnane-3,11,20-trione + NADP+ <=> Cortisone + NADPH + H+ (R02893, EC 1.3.1.3). Catalysed by 3-oxo-5-beta-steroid 4-dehydrogenase: AKR1D1.
- Dihydrocortisol <=> Cortisol. Dihydrocortisol + NADP+ <=> Cortisol + NADPH + H+ (R02841, EC 1.3.1.3). Catalysed by 3-oxo-5-beta-steroid 4-dehydrogenase: AKR1D1.
- 21-Deoxycortisol <=> 11beta-Hydroxyprogesterone. 21-Deoxycortisol + [Oxidized NADPH---hemoprotein reductase] + H2O <=> 11beta-Hydroxyprogesterone + [Reduced NADPH---hemoprotein reductase] + Oxygen (R04852, EC 1.14.14.19). Catalysed by steroid 17alpha-monooxygenase / 17alpha-hydroxyprogesterone deacetylase: CYP17A1.
- 5-Hydroxyindoleacetaldehyde <=> 5-Hydroxyindoleacetate. 5-Hydroxyindoleacetaldehyde + NAD+ + H2O <=> 5-Hydroxyindoleacetate + H+ + NADH (R04903, EC 1.2.1.3). Catalysed by aldehyde dehydrogenase (NAD+): ALDH1B1, ALDH3A2, ALDH16A1, ALDH2; aldehyde dehydrogenase family 9 member A1: ALDH9A1; aldehyde dehydrogenase family 7 member A1: ALDH7A1.
- 5-Hydroxyindoleacetaldehyde <=> 5-Hydroxyindoleacetate. 5-Hydroxyindoleacetaldehyde + Oxygen + H2O <=> 5-Hydroxyindoleacetate + Hydrogen peroxide (R04904, EC 1.2.3.1). Catalysed by aldehyde oxidase: 112307752.
- 5-Hydroxykynurenamine <=> 4,6-Dihydroxyquinoline. 5-Hydroxykynurenamine + H2O + Oxygen <=> 4,6-Dihydroxyquinoline + Ammonia + Hydrogen peroxide + H2O (R04908, EC 1.4.3.4). Catalysed by monoamine oxidase: MAOA, MAOB.
- 5-Hydroxykynurenamine <=> 5-Hydroxykynurenine. 5-Hydroxykynurenamine + CO2 <=> 5-Hydroxykynurenine (R04909, EC 4.1.1.28). Catalysed by aromatic-L-amino-acid/L-tryptophan decarboxylase: DDC.
- Se-Methyl-L-selenocysteine <=> Methaneselenol. Se-Methyl-L-selenocysteine + H2O <=> Pyruvate + Ammonia + Methaneselenol (R09366, EC 4.4.1.1, 4.4.1.13). Catalysed by kynurenine---oxoglutarate transaminase / cysteine-S-conjugate beta-lyase / glutamine---phenylpyruvate transaminase: KYAT1, KYAT3; cystathionine gamma-lyase: CTH.
- L-Selenocystathionine <=> Selenohomocysteine. L-Selenocystathionine + H2O <=> Selenohomocysteine + Ammonia + Pyruvate (R04941, EC 4.4.1.13). Catalysed by kynurenine---oxoglutarate transaminase / cysteine-S-conjugate beta-lyase / glutamine---phenylpyruvate transaminase: KYAT1, KYAT3.
- Selenohomocysteine <=> L-Selenomethionine. Selenohomocysteine + 5-Methyltetrahydropteroyltri-L-glutamate <=> L-Selenomethionine + Tetrahydropteroyltri-L-glutamate (R09365, EC 2.1.1.13). Catalysed by 5-methyltetrahydrofolate--homocysteine methyltransferase: MTR.
- L-Selenomethionine <=> Methaneselenol. L-Selenomethionine + H2O <=> Methaneselenol + Ammonia + 2-Oxobutanoate (R04770, EC 4.4.1.1). Catalysed by cystathionine gamma-lyase: CTH.
- L-Selenomethionine <=> Selenomethionyl-tRNA(Met). ATP + L-Selenomethionine + tRNA(Met) <=> AMP + Diphosphate + Selenomethionyl-tRNA(Met) (R04773, EC 6.1.1.10). Catalysed by methionyl-tRNA synthetase: MARS2 (112307819), MARS1 (112319046).
- D-Urobilinogen <=> Bilirubin beta-diglucuronide. Bilirubin beta-diglucuronide + 2 H2O + 3 Reduced acceptor <=> D-Urobilinogen + 2 D-Glucuronate + 3 Acceptor (R04979, EC 3.2.1.31). Catalysed by beta-glucuronidase: GUSB.
- GA1 <=> GA2. GA1 + H2O <=> GA2 + D-Galactose (R05112, EC 3.2.1.23). Catalysed by beta-galactosidase: GLB1.
- GA2 <=> Lactosylceramide. GA2 + H2O <=> Lactosylceramide + N-Acetyl-D-galactosamine (R03492, EC 3.2.1.52). Catalysed by hexosaminidase: HEXA, HEXB.
- trans-3-Chloroacrylic acid <=> trans-3-Chloroallyl aldehyde. trans-3-Chloroallyl aldehyde + H2O <=> trans-3-Chloroacrylic acid + 2 H+ (R05237, EC 1.2.1.3). Catalysed by aldehyde dehydrogenase (NAD+): ALDH1B1, ALDH3A2, ALDH16A1, ALDH2.
- trans-3-Chloroallyl aldehyde <=> trans-3-Chloro-2-propene-1-ol. trans-3-Chloro-2-propene-1-ol + NAD+ <=> trans-3-Chloroallyl aldehyde + NADH + H+ (R05233, EC 1.1.1.1). Catalysed by S-(hydroxymethyl)glutathione dehydrogenase / alcohol dehydrogenase: ADH5.
- cis-3-Chloroacrylic acid <=> cis-3-Chloroallyl aldehyde. cis-3-Chloroallyl aldehyde + H2O <=> cis-3-Chloroacrylic acid + 2 H+ (R05238, EC 1.2.1.3). Catalysed by aldehyde dehydrogenase (NAD+): ALDH1B1, ALDH3A2, ALDH16A1, ALDH2.
- cis-3-Chloroallyl aldehyde <=> cis-3-Chloro-2-propene-1-ol. cis-3-Chloro-2-propene-1-ol + NAD+ <=> cis-3-Chloroallyl aldehyde + NADH + H+ (R05234, EC 1.1.1.1). Catalysed by S-(hydroxymethyl)glutathione dehydrogenase / alcohol dehydrogenase: ADH5.
- Chloroacetic acid <=> Chloroacetaldehyde. Chloroacetaldehyde + NAD+ + H2O <=> Chloroacetic acid + NADH + H+ (R05286, EC 1.2.1.3). Catalysed by aldehyde dehydrogenase (NAD+): ALDH1B1, ALDH3A2, ALDH16A1, ALDH2.
- cis-2-Chloro-4-carboxymethylenebut-2-en-1,4-olide <=> 2-Chloromaleylacetate. cis-2-Chloro-4-carboxymethylenebut-2-en-1,4-olide + H2O <=> 2-Chloromaleylacetate (R05511, EC 3.1.1.45). Catalysed by carboxymethylenebutenolidase: CMBL.
- Reduced riboflavin <=> Riboflavin. Reduced riboflavin + NADP+ <=> Riboflavin + NADPH + H+ (R05707, EC 1.5.1.30). Catalysed by biliverdin reductase / flavin reductase: BLVRB.
- 1-Phosphatidyl-1D-myo-inositol 3,5-bisphosphate <=> 1-Phosphatidyl-1D-myo-inositol 3-phosphate. ATP + 1-Phosphatidyl-1D-myo-inositol 3-phosphate <=> ADP + 1-Phosphatidyl-1D-myo-inositol 3,5-bisphosphate (R05802, EC 2.7.1.150). Catalysed by 1-phosphatidylinositol-3-phosphate 5-kinase: PIKFYVE (112307670).
- Sialyl-Tn antigen <=> Tn antigen. CMP-N-acetylneuraminate + Tn antigen <=> CMP + Sialyl-Tn antigen (R05911, EC 2.4.3.3). Catalysed by alpha-N-acetylgalactosaminide alpha-2,6-sialyltransferase (sialyltransferase 7A): ST6GALNAC1.
- GT1aalpha <=> GD1a. CMP-N-acetylneuraminate + GD1a <=> CMP + GT1aalpha (R05945). Catalysed by N-acetylgalactosaminide alpha-2,6-sialyltransferase (sialyltransferase 7F): ST6GALNAC6 (112306388).
- GQ1balpha <=> GT1b. CMP-N-acetylneuraminate + GT1b <=> CMP + GQ1balpha (R05951). Catalysed by N-acetylgalactosaminide alpha-2,6-sialyltransferase (sialyltransferase 7F): ST6GALNAC6.
- GD1a <=> GM1b. CMP-N-acetylneuraminate + GM1b <=> CMP + GD1a (R05959, EC 2.4.3.7). Catalysed by N-acetylgalactosaminide alpha-2,6-sialyltransferase (sialyltransferase 7C): ST6GALNAC3; N-acetylgalactosaminide alpha-2,6-sialyltransferase (sialyltransferase 7D): ST6GALNAC4; N-acetylgalactosaminide alpha-2,6-sialyltransferase (sialyltransferase 7E): ST6GALNAC5 (112309123); N-acetylgalactosaminide alpha-2,6-sialyltransferase (sialyltransferase 7F): ST6GALNAC6.
- Forssman antigen <=> Globoside. UDP-N-acetyl-D-galactosamine + Globoside <=> UDP + Forssman antigen (R05965, EC 2.4.1.88). Catalysed by globoside alpha-N-acetylgalactosaminyltransferase: GBGT1.
- Forssman antigen <=> Globoside. H2O + Forssman antigen <=> N-Acetyl-D-galactosamine + Globoside (R05966, EC 3.2.1.49). Catalysed by alpha-N-acetylgalactosaminidase: NAGA (112321929).
- Globo-H <=> Galactosylgloboside. GDP-L-fucose + Galactosylgloboside <=> GDP + Globo-H (R05968, EC 2.4.1.69). Catalysed by galactoside 2-L-fucosyltransferase 1/2: FUT2, FUT1.
- Sialyl-3-paragloboside <=> IV3NeuAc,III3Fuc-nLc4Cer. GDP-L-fucose + Sialyl-3-paragloboside <=> GDP + IV3NeuAc,III3Fuc-nLc4Cer (R06075, EC 2.4.1.-). Catalysed by galactoside alpha-1,3-fucosyltransferase 4: FUT4; galactoside alpha-1,3-fucosyltransferase 7: FUT7 (112306591).
- Type IA glycolipid <=> IV2Fuc-Lc4Cer. UDP-N-acetyl-D-galactosamine + IV2Fuc-Lc4Cer <=> UDP + Type IA glycolipid (R06167, EC 2.4.1.40). Catalysed by histo-blood group ABO system transferase: ABO.
- Type II A antigen <=> IV2Fuc-nLc4Cer. UDP-N-acetyl-D-galactosamine + IV2Fuc-nLc4Cer <=> UDP + Type II A antigen (R06187, EC 2.4.1.40). Catalysed by histo-blood group ABO system transferase: ABO.
- Gal-TypeIIA glycolipid <=> Type IIIH glycolipid. GDP-L-fucose + Gal-TypeIIA glycolipid <=> GDP + Type IIIH glycolipid (R06031, EC 2.4.1.69). Catalysed by galactoside 2-L-fucosyltransferase 1/2: FUT2, FUT1.
- Type IIIH glycolipid <=> Type IIIA glycolipid. UDP-N-acetyl-D-galactosamine + Type IIIH glycolipid <=> UDP + Type IIIA glycolipid (R06197, EC 2.4.1.40). Catalysed by histo-blood group ABO system transferase: ABO.
- 20-HETE <=> Arachidonate. Arachidonate + [Reduced NADPH---hemoprotein reductase] + Oxygen <=> 20-HETE + [Oxidized NADPH---hemoprotein reductase] + H2O (R07041, EC 1.14.14.80). Catalysed by long-chain fatty acid omega-monooxygenase: CYP2U1 (112296349); long-chain fatty acid omega-monooxygenase: 112314476; phylloquinone omega-hydroxylase / docosahexaenoic acid omega-hydroxylase / leukotriene-B4 20-monooxygenase: 112305042.
- 11H-14,15-EETA <=> 15(S)-HPETE. 15(S)-HPETE <=> 11H-14,15-EETA (R07043, EC 1.14.14.1). Catalysed by cytochrome P450 family 2 subfamily C: 112300219.
- 15(S)-HPETE <=> Arachidonate. Arachidonate + Oxygen <=> 15(S)-HPETE (R01593, EC 1.13.11.33). Catalysed by arachidonate 15-lipoxygenase: ALOX15.
- 15(S)-HPETE <=> (15S)-15-Hydroxy-5,8,11-cis-13-trans-eicosatetraenoate. 2 Glutathione + 15(S)-HPETE <=> Glutathione disulfide + (15S)-15-Hydroxy-5,8,11-cis-13-trans-eicosatetraenoate + H2O (R07035, EC 1.11.1.12). Catalysed by phospholipid-hydroperoxide glutathione peroxidase: GPX4.
- 15(S)-HPETE <=> 15H-11,12-EETA (R07042, EC 1.14.14.1). Catalysed by cytochrome P450 family 2 subfamily C: 112300219.
- 19(S)-HETE <=> Arachidonate. Arachidonate + [Reduced NADPH---hemoprotein reductase] + Oxygen <=> 19(S)-HETE + [Oxidized NADPH---hemoprotein reductase] + H2O (R07046, EC 1.14.14.80, 1.14.14.-). Catalysed by cytochrome P450 family 2 subfamily E1: CYP2E1 (112300228); long-chain fatty acid omega-monooxygenase: CYP2U1; long-chain fatty acid omega-monooxygenase: 112314476.
- 9(10)-EpOME <=> Linoleate. Linoleate + Oxygen + NADPH + H+ <=> 9(10)-EpOME + NADP+ + H2O (R07055, EC 1.14.14.1, 1.14.14.-). Catalysed by cytochrome P450 family 1 subfamily A2: CYP1A2; cytochrome P450 family 2 subfamily C: 112300219; cytochrome P450 family 2 subfamily E1: CYP2E1; cytochrome P450 family 3 subfamily A: 112314814, 112314817.
- 12(13)-EpOME <=> Linoleate. Linoleate + Oxygen + NADPH + H+ <=> 12(13)-EpOME + NADP+ + H2O (R07056, EC 1.14.14.1, 1.14.14.-). Catalysed by cytochrome P450 family 1 subfamily A2: CYP1A2; cytochrome P450 family 2 subfamily C: 112300219; cytochrome P450 family 2 subfamily E1: CYP2E1; cytochrome P450 family 3 subfamily A: 112314814, 112314817.
- 1-(1-Alkenyl)-sn-glycero-3-phosphoethanolamine <=> O-1-Alk-1-enyl-2-acyl-sn-glycero-3-phosphoethanolamine. O-1-Alk-1-enyl-2-acyl-sn-glycero-3-phosphoethanolamine + H2O <=> 1-(1-Alkenyl)-sn-glycero-3-phosphoethanolamine + Carboxylate (R07379, EC 3.1.1.4). Catalysed by secretory phospholipase A2: PLA2G2F, PLA2G2C, PLA2G2D, PLA2G2A, PLA2G5, PLA2G2E, PLA2G12B, PLA2G1B, PLA2G3, 112314788, PLA2G12A; phospholipase B1, membrane-associated: PLB1; cytosolic phospholipase A2: PLA2G4A, PLA2G4D, PLA2G4E, PLA2G4F; calcium-independent phospholipase A2: PLA2G6; HRAS-like suppressor 3: 112317074, 112317257.
- 1-(1-Alkenyl)-sn-glycero-3-phosphoethanolamine <=> 1-(1-Alkenyl)-sn-glycerol. 1-(1-Alkenyl)-sn-glycero-3-phosphoethanolamine + H2O <=> 1-(1-Alkenyl)-sn-glycerol + Ethanolamine phosphate (R07380, EC 3.1.4.-). Catalysed by ectonucleotide pyrophosphatase/phosphodiesterase family member 6: ENPP6 (112306794).
- 1-(1-Alkenyl)-sn-glycero-3-phosphoethanolamine <=> 1-(1-Alkenyl)-sn-glycero-3-phosphate. 1-(1-Alkenyl)-sn-glycero-3-phosphoethanolamine + H2O <=> 1-(1-Alkenyl)-sn-glycero-3-phosphate + Ethanolamine (R07388, EC 3.1.4.39). Catalysed by ectonucleotide pyrophosphatase/phosphodiesterase family member 2: ENPP2 (112315376); lysophospholipase D: GDPD3 (112304800), GDPD1 (112316308).
- 4-Fluoromuconolactone <=> 2-Maleylacetate. 4-Fluoromuconolactone + H2O <=> 2-Maleylacetate + Hydrofluoric acid (R08121, EC 3.1.1.45). Catalysed by carboxymethylenebutenolidase: CMBL.
- 9-cis-Retinol <=> 9-cis-Retinal. 9-cis-Retinol + NAD+ <=> 9-cis-Retinal + NADH + H+ (R08382, EC 1.1.1.315). Catalysed by 11-cis-retinol dehydrogenase / 3alpha-hydroxysteroid dehydrogenase: RDH5.
- 9-cis-Retinal <=> 9-cis-Retinoic acid. 9-cis-Retinal + Oxygen + H2O <=> 9-cis-Retinoic acid + Hydrogen peroxide (R08384, EC 1.2.3.1). Catalysed by aldehyde oxidase: 112307752.
- 9-cis-Retinal <=> 9-cis-Retinoic acid. 9-cis-Retinal + NAD+ + H2O <=> 9-cis-Retinoic acid + NADH + H+ (R08385, EC 1.2.1.36). Catalysed by retinal dehydrogenase: ALDH1A1, ALDH1A3, ALDH1A2.
- 9-cis-Retinol <=> 9-cis-Retinal. 9-cis-Retinol + NADP+ <=> 9-cis-Retinal + NADPH + H+ (R08383, EC 1.1.1.-). Catalysed by dehydrogenase/reductase SDR family member 4: 112301240; retinol dehydrogenase 11: RDH11; retinol dehydrogenase 12: RDH12.
- 5alpha-Pregnane-3,20-dione <=> Allopregnanolone. 5alpha-Pregnane-3,20-dione + NADPH + H+ <=> Allopregnanolone + NADP+ (R08957, EC 1.1.1.213). Catalysed by aldo-keto reductase family 1 member C3: 112321159, 112323007.
- Allopregnanolone <=> 5alpha-Pregnane-3alpha,17alpha-diol-20-one. Allopregnanolone + [Reduced NADPH---hemoprotein reductase] + Oxygen <=> 5alpha-Pregnane-3alpha,17alpha-diol-20-one + [Oxidized NADPH---hemoprotein reductase] + H2O (R13213, EC 1.14.14.19). Catalysed by steroid 17alpha-monooxygenase / 17alpha-hydroxyprogesterone deacetylase: CYP17A1.
- 5alpha-Pregnan-20alpha-ol-3-one <=> 5alpha-Pregnane-3alpha,20alpha-diol. 5alpha-Pregnan-20alpha-ol-3-one + NADPH + H+ <=> 5alpha-Pregnane-3alpha,20alpha-diol + NADP+ (R08960, EC 1.1.1.213). Catalysed by aldo-keto reductase family 1 member C3: 112321159, 112323007.
- N-Acetyl-D-galactosamine <=> N-Acetyl-alpha-D-galactosamine 1-phosphate. N-Acetyl-D-galactosamine + ATP <=> N-Acetyl-alpha-D-galactosamine 1-phosphate + ADP (R08967, EC 2.7.1.157). Catalysed by N-acetylgalactosamine kinase: GALK2 (112311744).
- Links Long-chain acyl-CoA and CoA. Long-chain acyl-CoA + H2O <=> Long-chain fatty acid + CoA (R09450, EC 3.1.2.2). Catalysed by acyl-coenzyme A thioesterase 1/2/4: 112311477; acyl-coenzyme A thioesterase THEM4: THEM4 (112316018); acyl-coenzyme A thioesterase 7: ACOT7; acyl-coenzyme A thioesterase THEM5: THEM5 (112318347); acyl-coenzyme A thioesterase MBLAC2: MBLAC2 (112307540).
- FADH2 <=> FAD. FAD + NADPH + H+ <=> FADH2 + NADP+ (R09520, EC 1.5.1.30). Catalysed by biliverdin reductase / flavin reductase: BLVRB.
